Pyruvate metabolism in Saccharomyces cerevisiae S288C
Subsystem of Results_151012_glucose_0.25_iMM904_NADcorrected_1127_FTHFLm (tlawrence3/Tasmanian-Devil), a genome-scale metabolic model of Saccharomyces cerevisiae S288C. It holds 9 reactions and 11 genes.
The model file names no subsystems; reactions are grouped by the subsystem or pathway that their identifiers have in BiGG, VMH, KEGG or MetaCyc, so a group may be only a fragment of its pathway.

reaction | equation | compartment | EC | gene rule | PMID
R_ACS: Acetyl-CoA synthetase | Acetate + ATP + Coenzyme_A -> Acetyl_CoA + AMP + Diphosphate | cytosol | 6.2.1.1 | ACS2 | -
R_ALATA_Lm: L alanine transaminase  mitochondrial | 2_Oxoglutarate + L_Alanine <-> L_Glutamate + Pyruvate | mitochondrion | 2.6.1.2 | ALT1 | -
R_ME2m: Malic enzyme  NADP   mitochondrial | L_Malate + NADP+ -> CO2 + Nicotinamide adenine dinucleotide phosphate reduced + Pyruvate | mitochondrion | 1.1.1.40 | MAE1 | -
R_PYRDC: Pyruvate decarboxylase | H + Pyruvate -> Acetaldehyde + CO2 | cytosol | 4.1.1.1 | PDC6 or PDC5 or PDC1 | -
R_ALCD2ir: Alcohol dehydrogenase  reverse rxn  acetaldehyde   ethanol | Acetaldehyde + H + Nicotinamide adenine dinucleotide reduced -> Ethanol + NAD+ | cytosol | 1.1.1.1, 1.1.1.71 | ADH1 or ADH4 or ADH5 | -
R_ALCD2x: Alcohol dehydrogenase (ethanol) | Ethanol + NAD+ <-> Acetaldehyde + H + Nicotinamide adenine dinucleotide reduced | cytosol | 1.1.1.1, 1.1.1.71 | SFA1 | -
R_PYRDC2: Pyruvate decarboxylase  acetoin forming | Acetaldehyde + H + Pyruvate -> R Acetoin + CO2 | cytosol | - | PDC1 or PDC6 or PDC5 | -
R_ACSm: Acetyl CoA synthetase | Acetate + ATP + Coenzyme_A -> Acetyl_CoA + AMP + Diphosphate | mitochondrion | 6.2.1.1 | ACS1 | -
R_HCITSm: Homocitrate synthase | Acetyl_CoA + 2_Oxoglutarate + H2O -> Coenzyme_A + H + 2 Hydroxybutane 1 2 4 tricarboxylate | mitochondrion | - | - | -

Genes: ACS2, ACS1, ALT1, ADH1, ADH4, ADH5, SFA1, MAE1, PDC6, PDC5, PDC1